A KEGG organism pathway
Organism: Sphingomonas sp. M1-B02 (Prokaryotes > Bacteria > Alphaproteobacteria > Sphingomonas)
Projected from a reference pathway through KEGG orthologs, so not all of it need apply to this organism.
Only part of this genome's gene assignments is listed here.

Reaction sequence 1:
1) L-Proline => (S)-1-Pyrroline-5-carboxylate. L-Proline + Quinone <=> (S)-1-Pyrroline-5-carboxylate + Hydroquinone (R01253, EC 1.5.5.2). Catalysed by RHH-type transcriptional regulator, proline utilization regulon repressor / proline dehydrogenase / delta 1-pyrroline-5-carboxylate dehydrogenase: putA (OKW87_16540).
2) (S)-1-Pyrroline-5-carboxylate <=> L-Glutamate 5-semialdehyde. L-Glutamate 5-semialdehyde <=> (S)-1-Pyrroline-5-carboxylate + H2O (R03314). Non-enzymatic.
3) L-Glutamate 5-semialdehyde => L-Glutamate. L-Glutamate 5-semialdehyde + NADP+ + H2O <=> L-Glutamate + NADPH + H+ (R13148, EC 1.2.1.88). Catalysed by RHH-type transcriptional regulator, proline utilization regulon repressor / proline dehydrogenase / delta 1-pyrroline-5-carboxylate dehydrogenase: putA.

Further reactions:
* N-Succinyl-L-glutamate 5-semialdehyde => N-Succinyl-L-glutamate. N-Succinyl-L-glutamate 5-semialdehyde + NAD+ + H2O <=> N-Succinyl-L-glutamate + NADH + H+ (R05049, EC 1.2.1.71). Catalysed by succinylglutamic semialdehyde dehydrogenase: astD (OKW87_04480).
* S-Adenosyl-L-methionine => S-Adenosylmethioninamine. S-Adenosyl-L-methionine + H+ <=> S-Adenosylmethioninamine + CO2 (R00178, EC 4.1.1.50). Catalysed by S-adenosylmethionine decarboxylase: speD (OKW87_12980).
* N4-Acetylaminobutanal => 4-Acetamidobutanoate. N4-Acetylaminobutanal + NAD+ + H2O <=> 4-Acetamidobutanoate + NADH + H+ (R05050, EC 1.2.1.3). Catalysed by aldehyde dehydrogenase (NAD+): OKW87_16620.
* L-Glutamate => L-Glutamyl 5-phosphate. ATP + L-Glutamate <=> ADP + L-Glutamyl 5-phosphate (R00239, EC 2.7.2.11). Catalysed by glutamate 5-kinase: proB (OKW87_05815).
* N-Carbamoylputrescine => Putrescine. N-Carbamoylputrescine + H2O <=> Putrescine + CO2 + Ammonia (R01152, EC 3.5.1.53). Catalysed by N-carbamoylputrescine amidase: aguB (OKW87_09840).
* 4-Aminobutyraldehyde => 4-Aminobutanoate. 4-Aminobutyraldehyde + NADP+ + H2O <=> 4-Aminobutanoate + NADPH + H+ (R01986, EC 1.2.1.3). Catalysed by aldehyde dehydrogenase (NAD+): OKW87_16620.
* 4-Aminobutyraldehyde => 4-Aminobutanoate. 4-Aminobutyraldehyde + NAD+ + H2O <=> 4-Aminobutanoate + NADH + H+ (R02549, EC 1.2.1.3). Catalysed by aldehyde dehydrogenase (NAD+): OKW87_16620.
* L-Glutamate 5-semialdehyde => L-Glutamate. L-Glutamate 5-semialdehyde + NAD+ + H2O <=> L-Glutamate + NADH + H+ (R00245, EC 1.2.1.88). Catalysed by RHH-type transcriptional regulator, proline utilization regulon repressor / proline dehydrogenase / delta 1-pyrroline-5-carboxylate dehydrogenase: putA.
* (S)-1-Pyrroline-5-carboxylate => L-Glutamate. (S)-1-Pyrroline-5-carboxylate + NAD+ + 2 H2O <=> L-Glutamate + NADH + H+ (R00707, EC 1.2.1.88). Catalysed by RHH-type transcriptional regulator, proline utilization regulon repressor / proline dehydrogenase / delta 1-pyrroline-5-carboxylate dehydrogenase: putA.
* L-4-Hydroxyglutamate semialdehyde => L-erythro-4-Hydroxyglutamate. L-erythro-4-Hydroxyglutamate + NADH + H+ <=> L-4-Hydroxyglutamate semialdehyde + NAD+ + H2O (R05051, EC 1.2.1.88). Catalysed by RHH-type transcriptional regulator, proline utilization regulon repressor / proline dehydrogenase / delta 1-pyrroline-5-carboxylate dehydrogenase: putA.
* L-1-Pyrroline-3-hydroxy-5-carboxylate => L-erythro-4-Hydroxyglutamate. L-1-Pyrroline-3-hydroxy-5-carboxylate + NAD+ + 2 H2O <=> L-erythro-4-Hydroxyglutamate + NADH + H+ (R04444, EC 1.2.1.88). Catalysed by RHH-type transcriptional regulator, proline utilization regulon repressor / proline dehydrogenase / delta 1-pyrroline-5-carboxylate dehydrogenase: putA.
* L-1-Pyrroline-3-hydroxy-5-carboxylate => L-erythro-4-Hydroxyglutamate. L-1-Pyrroline-3-hydroxy-5-carboxylate + NADP+ + 2 H2O <=> L-erythro-4-Hydroxyglutamate + NADPH + H+ (R04445, EC 1.2.1.88). Catalysed by RHH-type transcriptional regulator, proline utilization regulon repressor / proline dehydrogenase / delta 1-pyrroline-5-carboxylate dehydrogenase: putA.

Name of this pathway: Arginine and proline metabolism - Sphingomonas sp. M1-B02
KEGG pathway spmb00330
Class: Metabolism > Amino acid metabolism

Modules complete in this genome:
* Proline biosynthesis, glutamate => proline (M00015)
* Proline degradation, proline => glutamate (M00970)
